Inorganic Ion Transport and Metabolism in an organism or community that the file does not name
Subsystem of 120 (SBRG/bigg_models), a genome-scale metabolic model of an organism or community that the file does not name. It holds 121 reactions and 80 genes.

1. Silver transport out via proton antiport
   H+ [extracellular] + silver [cytosol] -> silver [extracellular] + H+ [cytosol]
   Genes: c0658 and c0659 and c0660 and c0661

2. Aerobactin reductase
   FADH2 + 2 Aerobactin -> 2 Fe2+ + 2 H+ + FAD + 2 aerobactin minus Fe3  (cytosol)

3. Aerobactin secretion (to periplasm)
   H+ [periplasm] + aerobactin minus Fe3 [cytosol] -> aerobactin minus Fe3 [periplasm] + H+ [cytosol]

4. Iron (Fe+2) transport out via proton antiport (periplasm)
   Fe2+ [cytosol] + H+ [periplasm] -> H+ [cytosol] + Fe2+ [periplasm]
   Genes: c4866

5. Iron (II) transport via ABC system (periplasm)
   H2O [cytosol] + Fe2+ [periplasm] + ATP [cytosol] -> Fe2+ [cytosol] + H+ [cytosol] + ADP [cytosol] + Phosphate [cytosol]
   Genes: c4186

6. Iron (II) transport in via proton symport (periplasm)
   H+ [periplasm] + Fe2+ [periplasm] -> Fe2+ [cytosol] + H+ [cytosol]
   Genes: c2931

7. Iron (+2) transport in via permease (no H+)
   Fe2+ [periplasm] -> Fe2+ [cytosol]
   Genes: c3789

8. Ferroxidase, EC 1.16.3.1
   O2 + 4 H+ + 4 Fe2+ -> 4 Fe3+ + 2 H2O  (periplasm)
   Genes: c0152

9. Iron (III) transport via ABC system (periplasm to cytoplasm), EC 3.6.3.30
   ATP [cytosol] + H2O [cytosol] + Fe3+ [periplasm] -> Fe3+ [cytosol] + Phosphate [cytosol] + H+ [cytosol] + ADP [cytosol]

10. Aerobactin reductase
   2 Aerobactin + Reduced FMN -> 2 Fe2+ + 2 H+ + FMN + 2 aerobactin minus Fe3  (cytosol)

11. Aerobactin reductase
   2 Aerobactin + Reduced riboflavin -> 2 Fe2+ + 2 H+ + 2 aerobactin minus Fe3 + Riboflavin  (cytosol)

12. Aerobactin Fe-loading reaction (spontaneous)
   aerobactin minus Fe3 + Fe3+ -> Aerobactin  (extracellular)
   Genes: none (spontaneous)

13. Calcium (Ca+2) transport out via proton antiport (periplasm)
   H+ [periplasm] + Calcium [cytosol] -> Calcium [periplasm] + H+ [cytosol]
   Genes: c1676

14. Calcium / sodium antiporter (1:1)
   Sodium [periplasm] + Calcium [cytosol] <-> Calcium [periplasm] + Sodium [cytosol]
   Genes: c3956

15. Chloride transport out via proton antiport (2:1) (periplasm)
   H+ [cytosol] + 2 Chloride [periplasm] -> H+ [periplasm] + 2 Chloride [cytosol]
   Genes: c0190 or c1983

16. Coprogen(Fe(III)) reductase
   2 coprogen + FADH2 -> 2 coprogen unloaded (no Fe(III)) + 2 H+ + FAD + 2 Fe2+  (cytosol)

17. Coprogen unloaded secretion
   coprogen unloaded (no Fe(III)) [cytosol] + H+ [periplasm] -> H+ [cytosol] + coprogen unloaded (no Fe(III)) [periplasm]

18. Coprogen unloaded secretion (extracellular)
   H+ [periplasm] + coprogen unloaded (no Fe(III)) [periplasm] -> coprogen unloaded (no Fe(III)) [extracellular] + H+ [cytosol]

19. Coprogen Fe-loading reaction (spontaneaous)
   Fe3+ + coprogen unloaded (no Fe(III)) -> coprogen  (extracellular)
   Genes: none (spontaneous)

20. Coprogen(Fe(III)) reductase
   2 coprogen + Reduced FMN -> 2 Fe2+ + 2 H+ + 2 coprogen unloaded (no Fe(III)) + FMN  (cytosol)

21. Coprogen(Fe(III)) reductase
   Reduced riboflavin + 2 coprogen -> 2 Fe2+ + 2 H+ + 2 coprogen unloaded (no Fe(III)) + Riboflavin  (cytosol)

22. Copper (Cu +1) ABC transporter (periplasm), EC 3.6.3.54
   ATP [cytosol] + Cu+ [cytosol] + H2O [cytosol] -> Cu+ [periplasm] + H+ [cytosol] + ADP [cytosol] + Phosphate [cytosol]
   Genes: c0604

23. Cuprous Oxidase (Cu+1), EC 1.16.3
   4 Cu+ + O2 + 4 H+ -> 4 Cu2+ + 2 H2O  (periplasm)
   Genes: c0152

24. Copper transport in via permease (no H+)
   Cu2+ [periplasm] -> Cu2+ [cytosol]
   Genes: c3789

25. Copper (Cu+2) ABC transporter (periplasm), EC 3.6.3, 3.6.3.4
   ATP [cytosol] + Cu2+ [cytosol] + H2O [cytosol] -> H+ [cytosol] + Cu2+ [periplasm] + Phosphate [cytosol] + ADP [cytosol]
   Genes: c4262

26. Cyanide sulfurtransferase (periplasmic), EC 2.8.1.1
   Thiosulfate + Hydrogen cyanide -> H+ + Sulfite + Thiocyanate  (periplasm)
   Genes: c1779

27. FMNH2-dependent monooxygenase, EC 1.14.14.5
   O2 + Reduced FMN + Isethionic acid -> H2O + Sulfite + FMN + Glycolaldehyde + H+  (cytosol)
   Genes: c1078

28. FMNH2-dependent monooxygenase (methanesulfonate), EC 1.14.14.34, 1.14.14.5, 1.14.14.
   O2 + methanesulfonate + Reduced FMN -> H+ + Sulfite + Formaldehyde + H2O + FMN  (cytosol)
   Genes: c1078

29. FMNH2-dependent monooxygenase (ethanesulfonate)
   O2 + Reduced FMN + ethanesulfonate -> Acetaldehyde + H+ + H2O + Sulfite + FMN  (cytosol)
   Genes: c1078

30. FMNH2-dependent monooxygenase (butanesulfonate), EC 1.14.14.5
   O2 + butanesulfonate + Reduced FMN -> Butanal + H+ + Sulfite + FMN + H2O  (cytosol)
   Genes: c1078

31. FMNH2-dependent monooxygenase (sulfoacetate)
   O2 + Reduced FMN + sulfoacetate -> H+ + Sulfite + H2O + FMN + Glyoxylate  (cytosol)
   Genes: c1078

32. Ferric 2,3-dihydroxybenzoylserine transport via ABC system (periplasm)
   ATP [cytosol] + ferric 2,3-dihydroxybenzoylserine [periplasm] + H2O [cytosol] -> H+ [cytosol] + ferric 2,3-dihydroxybenzoylserine [cytosol] + Phosphate [cytosol] + ADP [cytosol]
   Genes: c0679 and c0675 and c0677 and c0676

33. Release of Fe(III) from ferric 2,3-dihydroxybenzoylserine
   ferric 2,3-dihydroxybenzoylserine -> 2,3-dihydroxybenzoylserine + Fe3+  (cytosol)

34. Ferric-dicitrate transport via ABC system (periplasm)
   ATP [cytosol] + Fe(III)hydroxamate [periplasm] + H2O [cytosol] -> H+ [cytosol] + Phosphate [cytosol] + Fe(III)hydroxamate [cytosol] + ADP [cytosol]
   Genes: c0188 and c0186 and c0187

35. Fe(III)hydroxamate reductase
   2 Fe(III)hydroxamate + FADH2 -> 2 Fe2+ + 2 H+ + FAD + 2 Fe(III)hydoxamate, unloaded  (cytosol)

36. Fe(III)hydroxamate unloaded secretion
   H+ [periplasm] + Fe(III)hydoxamate, unloaded [cytosol] -> H+ [cytosol] + Fe(III)hydoxamate, unloaded [periplasm]

37. Fe(III)hydroxamate unloaded secretion (extracellular)
   Fe(III)hydoxamate, unloaded [periplasm] + H+ [periplasm] -> Fe(III)hydoxamate, unloaded [extracellular] + H+ [cytosol]

38. Fe(III) hydroxamate Fe-loading reaction (spontaneaous)
   Fe3+ + Fe(III)hydoxamate, unloaded -> Fe(III)hydroxamate  (extracellular)
   Genes: none (spontaneous)

39. Fe(III)hydroxamate reductase
   2 Fe(III)hydroxamate + Reduced FMN -> 2 Fe2+ + 2 H+ + 2 Fe(III)hydoxamate, unloaded + FMN  (cytosol)

40. Fe(III)hydroxamate reductase
   2 Fe(III)hydroxamate + Reduced riboflavin -> 2 Fe2+ + 2 H+ + Riboflavin + 2 Fe(III)hydoxamate, unloaded  (cytosol)

41. Ferrichrome transport via ABC system (periplasm), EC 3.6.3.34
   H2O [cytosol] + ATP [cytosol] + Ferrichrome [periplasm] -> H+ [cytosol] + Ferrichrome [cytosol] + Phosphate [cytosol] + ADP [cytosol]
   Genes: c0188 and c0186 and c0187

42. Ferrichrome reductase
   2 Ferrichrome + FADH2 -> 2 Fe2+ + 2 H+ + FAD + 2 Ferrichrome minus Fe(III)  (cytosol)

43. Ferrichrome (minus Fe) secretion (to periplasm)
   H+ [periplasm] + Ferrichrome minus Fe(III) [cytosol] -> H+ [cytosol] + Ferrichrome minus Fe(III) [periplasm]

44. Ferrichrome (minus Fe) secretion (to extracellular)
   Ferrichrome minus Fe(III) [periplasm] + H+ [periplasm] -> Ferrichrome minus Fe(III) [extracellular] + H+ [cytosol]

45. Ferrichrome Fe(III)-loading reaction (spontaneous)
   Ferrichrome minus Fe(III) + Fe3+ -> Ferrichrome  (extracellular)
   Genes: none (spontaneous)

46. Ferrichrome reductase
   Reduced FMN + 2 Ferrichrome -> 2 Fe2+ + 2 H+ + 2 Ferrichrome minus Fe(III) + FMN  (cytosol)

47. Ferrichrome reductase
   Reduced riboflavin + 2 Ferrichrome -> 2 Fe2+ + 2 H+ + 2 Ferrichrome minus Fe(III) + Riboflavin  (cytosol)

48. Fe-enterobactin transport via ABC system (periplasm), EC 3.6.3.34
   Fe-enterobactin [periplasm] + H2O [cytosol] + ATP [cytosol] -> Fe-enterobactin [cytosol] + Phosphate [cytosol] + H+ [cytosol] + ADP [cytosol]
   Genes: c0679 and c0675 and c0677 and c0676

49. Enterochelin Esterase (Fe containing)
   Fe-enterobactin + 3 H2O -> 3 H+ + 3 2,3-dihydroxybenzoylserine + Fe3+  (cytosol)
   Genes: c0671

50. Fe-enterobactin reduction (Fe(III)-unloading)
   FADH2 + 2 Fe-enterobactin -> 2 Fe2+ + 2 H+ + FAD + 2 Enterochelin  (cytosol)

51. Enterochelin Esterase, EC 3.1.1
   3 H2O + Enterochelin -> 3 H+ + 3 2,3-dihydroxybenzoylserine  (cytosol)
   Genes: c0671

52. Glycosyl transferase
   Enterochelin + UDPglucose -> H+ + UDP + Enterobactin monoglycosylated  (cytosol)
   Genes: c1254

53. Glycosyl transferase
   UDPglucose + Enterobactin monoglycosylated -> H+ + UDP + Salmochelin-S4  (cytosol)
   Genes: c1254

54. Enterobactin hydrolase
   Enterochelin + H2O -> 2-3-dihydroxybenzoylserine trimer  (cytosol)
   Genes: c0671

55. Fe-enterobactin reduction (Fe(III)-unloading)
   2 Fe-enterobactin + Reduced FMN -> 2 H+ + 2 Fe2+ + 2 Enterochelin + FMN  (cytosol)

56. Fe-enterobactin reduction (Fe(III)-unloading)
   Reduced riboflavin + 2 Fe-enterobactin -> 2 Enterochelin + 2 Fe2+ + Riboflavin + 2 H+  (cytosol)

57. Enterochelin transport (secretion periplasm)
   Enterochelin [periplasm] + H+ [periplasm] -> Enterochelin [extracellular] + H+ [cytosol]
   Genes: c3781

58. Enterobactin Fe(III) binding (spontaneous)
   Enterochelin + Fe3+ -> Fe-enterobactin  (extracellular)
   Genes: none (spontaneous)

59. Ferroxamine transport via ABC system (periplasm)
   ATP [cytosol] + H2O [cytosol] + ferroxamine [periplasm] -> H+ [cytosol] + ADP [cytosol] + ferroxamine [cytosol] + Phosphate [cytosol]
   Genes: c0188 and c0186 and c0187

60. Ferroxamine reductase
   FADH2 + 2 ferroxamine -> 2 ferroxamine minus Fe(3) + 2 H+ + 2 Fe2+ + FAD  (cytosol)
   Genes: c5446

61. Ferroxamine (minus Fe3) secretion (to periplasm)
   ferroxamine minus Fe(3) [cytosol] + H+ [periplasm] -> H+ [cytosol] + ferroxamine minus Fe(3) [periplasm]

62. Ferroxamine (minus Fe3) secretion (to extracellular)
   ferroxamine minus Fe(3) [periplasm] + H+ [periplasm] -> ferroxamine minus Fe(3) [extracellular] + H+ [cytosol]

63. Ferroxamine Fe3-loading reaction (spontaneous)
   ferroxamine minus Fe(3) + Fe3+ -> ferroxamine  (extracellular)
   Genes: none (spontaneous)

64. Ferroxamine reductase
   Reduced FMN + 2 ferroxamine -> 2 Fe2+ + 2 H+ + 2 ferroxamine minus Fe(3) + FMN  (cytosol)
   Genes: c5446

65. Ferroxamine reductase
   Reduced riboflavin + 2 ferroxamine -> 2 Fe2+ + 2 H+ + 2 ferroxamine minus Fe(3) + Riboflavin  (cytosol)
   Genes: c5446

66. Hydrogen sulfide oxidation
   2 O2 + Hydrogen sulfide -> 2 H+ + Sulfate  (cytosol)

67. Mercury (Hg+2) ABC transporter (periplasm)
   ATP [cytosol] + H2O [cytosol] + Hg2+ [cytosol] -> Hg2+ [periplasm] + H+ [cytosol] + ADP [cytosol] + Phosphate [cytosol]
   Genes: c4262

68. Mercury (Hg+2) transport out via proton antiport (periplasm)
   H+ [periplasm] + Hg2+ [cytosol] -> Hg2+ [periplasm] + H+ [cytosol]
   Genes: c4866

69. Magnesium (Mg+2) transport in/out via proton antiport (periplasm)
   2 H+ [cytosol] + magnesium [periplasm] <-> magnesium [cytosol] + 2 H+ [periplasm]

70. Magnesium (+2) transport in via diffusion
   magnesium [periplasm] -> magnesium [cytosol]
   Genes: c4737

71. Magnesium (Mg+2) ABC transporter (ubtake, periplasm), EC 3.6.3.2
   magnesium [periplasm] + H2O [cytosol] + ATP [cytosol] -> H+ [cytosol] + magnesium [cytosol] + Phosphate [cytosol] + ADP [cytosol]
   Genes: c5341

72. Molybdate transport via ABC system (periplasm), EC 3.6.3.29
   Molybdate [periplasm] + ATP [cytosol] + H2O [cytosol] -> H+ [cytosol] + Molybdate [cytosol] + Phosphate [cytosol] + ADP [cytosol]
   Genes: (c0840 and c0841 and c0842) or (c2956 and c2958 and c2957 and c4869) or (c2956 and c2959 and c2958 and c2957)

73. Nitrious oxide transport (diffusion)
   Nitrous oxide [periplasm] <-> Nitrous oxide [cytosol]
   Genes: none (spontaneous)

74. Sodium proton antiporter (H:NA is 1.5) (periplasm)
   3 H+ [periplasm] + 2 Sodium [cytosol] -> 3 H+ [cytosol] + 2 Sodium [periplasm]
   Genes: c1634

75. Sodium proton antiporter (H:NA is 2) (periplasm)
   2 H+ [periplasm] + Sodium [cytosol] -> 2 H+ [cytosol] + Sodium [periplasm]
   Genes: c0024

76. Sodium transport out via proton antiport (cytoplasm to periplasm)
   H+ [periplasm] + Sodium [cytosol] -> H+ [cytosol] + Sodium [periplasm]
   Genes: c0927 or c1676

77. Ammonia reversible transport (periplasm)
   Ammonium [periplasm] <-> Ammonium [cytosol]
   Genes: c0570 (can also be spontaneous)

78. NO transport (diffusion)
   Nitric oxide [periplasm] <-> Nitric oxide [cytosol]
   Genes: none (spontaneous)

79. O2 transport via diffusion (periplasm)
   O2 [periplasm] <-> O2 [cytosol]
   Genes: none (spontaneous)

80. Phosphate reversible transport via symport (periplasm)
   H+ [periplasm] + Phosphate [periplasm] <-> H+ [cytosol] + Phosphate [cytosol]
   Genes: c3724 or c3724

81. Phosphate transport via ABC system (uptake, periplasm), EC 3.6.3.27
   ATP [cytosol] + H2O [cytosol] + Phosphate [periplasm] -> H+ [cytosol] + ADP [cytosol] + 2 Phosphate [cytosol]
   Genes: c4651 and c4649 and c4652 and c4653

82. Selenate transport via proton symport (periplasm)
   Selenate [periplasm] + 2 H+ [periplasm] -> 2 H+ [cytosol] + Selenate [cytosol]
   Genes: c2956 and c2959 and c2958 and c2957

83. Selenate reductase
   Selenate + Menaquinol 8 -> H2O + Menaquinone 8 + selenite  (cytosol)
   Genes: c1977 and c1977 and c1979 and c1981

84. Selenate glutathione reductase
   2 H+ + selenite + 4 Reduced glutathione -> Oxidized glutathione + Selenodiglutathione + 3 H2O  (cytosol)

85. Selenate glutathione reductase II
   NADPH + H+ + Selenodiglutathione -> Reduced glutathione + Glutathiolselenolate + NADP+  (cytosol)

86. Selenate glutathione reductase III
   NADPH + Glutathiolselenolate -> Selenide + Reduced glutathione + NADP+  (cytosol)

87. Arsenate reductase, EC 1.20.4.1
   2 Reduced glutathione + arsenate -> arsenite + Oxidized glutathione + H2O  (cytosol)
   Genes: c4301 and c1331

88. Selenite transport via proton symport (periplasm)
   selenite [periplasm] + H+ [periplasm] -> H+ [cytosol] + selenite [cytosol]
   Genes: c2956 and c2959 and c2958 and c2957

89. SO2 transport via diffusion (periplasm)
   sulfur dioxide [periplasm] <-> sulfur dioxide [cytosol]
   Genes: none (spontaneous)

90. Sulfate transport in via proton symport (periplasm to cytoplasm)
   H+ [periplasm] + Sulfate [periplasm] -> H+ [cytosol] + Sulfate [cytosol]
   Genes: c1664

91. Sulfate transport via ABC system (periplasm), EC 3.6.3.25
   ATP [cytosol] + H2O [cytosol] + Sulfate [periplasm] -> Sulfate [cytosol] + ADP [cytosol] + Phosphate [cytosol] + H+ [cytosol]
   Genes: (c2956 and c2959 and c2958 and c2957) or (c0840 and c0841 and c0842) or (c2956 and c2958 and c2957 and c4869)

92. Thiosulfate transport via ABC system (periplasm), EC 3.6.3.25
   Thiosulfate [periplasm] + ATP [cytosol] + H2O [cytosol] -> Thiosulfate [cytosol] + Phosphate [cytosol] + H+ [cytosol] + ADP [cytosol]
   Genes: (c2956 and c2959 and c2958 and c2957) or (c2956 and c2958 and c2957 and c4869)

93. Tungstate transport via ABC system (periplasm), EC 3.6.3.55
   ATP [cytosol] + tungstate [periplasm] + H2O [cytosol] -> tungstate [cytosol] + Phosphate [cytosol] + H+ [cytosol] + ADP [cytosol]
   Genes: c0840 and c0841 and c0842

94. ENTERtex
   H+ [periplasm] + Enterochelin [periplasm] -> Enterochelin [extracellular] + H+ [cytosol]
   Genes: c3781

95. Salmochelin S4 Fe III binding spontaneous
   Salmochelin-S4 + Fe3+ -> Salmochelin-S4-Fe-III  (extracellular)
   Genes: none (spontaneous)

96. Salmochelin S4 Fe III transport via ABC system periplasm
   H2O [cytosol] + ATP [cytosol] + Salmochelin-S4-Fe-III [periplasm] -> H+ [cytosol] + ADP [cytosol] + Salmochelin-S4-Fe-III [cytosol] + Phosphate [cytosol]
   Genes: c0679 and c0675 and c0677 and c0676

97. Salmochelin s2 Fe III sequestration
   Fe3+ + Salmochelin-S2 -> Salmochelin-S2-Fe-III  (extracellular)
   Genes: none (spontaneous)

98. Salmochelin s2 Fe III import
   Salmochelin-S2-Fe-III [extracellular] + H+ [periplasm] -> Salmochelin-S2-Fe-III [periplasm] + H+ [cytosol]
   Genes: c1250

99. Salmochelin s2 Fe III transport via ABC system periplasm
   Salmochelin-S2-Fe-III [periplasm] + H2O [cytosol] + ATP [cytosol] -> H+ [cytosol] + Salmochelin-S2-Fe-III [cytosol] + ADP [cytosol] + Phosphate [cytosol]
   Genes: c0679 and c0675 and c0677 and c0676

100. Cadmium (Cd+2) ABC transporter (periplasm), EC 3.6.3.3, 3.6.3.46
   H2O [cytosol] + ATP [cytosol] + Cadmium [cytosol] -> H+ [cytosol] + ADP [cytosol] + Cadmium [periplasm] + Phosphate [cytosol]
   Genes: c4262

101. Cadmium (+2) transport in via permease (no H+)
   Cadmium [periplasm] -> Cadmium [cytosol]
   Genes: c3789

102. Cadmium (Cd+2) transport out via proton antiport (periplasm)
   H+ [periplasm] + Cadmium [cytosol] -> Cadmium [periplasm] + H+ [cytosol]
   Genes: c4866 or c0827

103. Cobalt (Co+2) ABC transporter (periplasm)
   ATP [cytosol] + Co2+ [cytosol] + H2O [cytosol] -> H+ [cytosol] + Co2+ [periplasm] + Phosphate [cytosol] + ADP [cytosol]
   Genes: c4262

104. Cobalt transport in via permease (no H+)
   Co2+ [periplasm] -> Co2+ [cytosol]
   Genes: c3789 or c4737

105. Cobalt (Co+2) transport out via proton antiport (periplasm)
   H+ [periplasm] + Co2+ [cytosol] -> H+ [cytosol] + Co2+ [periplasm]
   Genes: c0827 or c4866

106. Potassium ABC transporter (periplasm), EC 3.6.3.10, 3.6.3.12
   H2O [cytosol] + ATP [cytosol] + potassium [periplasm] -> potassium [cytosol] + ADP [cytosol] + H+ [cytosol] + Phosphate [cytosol]
   Genes: (c0783 and c0782 and c0781) or (c0783 and c0782 and c0781 and c0784)

107. Potassium transport out via proton antiport (periplasm)
   potassium [cytosol] + H+ [periplasm] -> potassium [periplasm] + H+ [cytosol]
   Genes: c1676 or c0927 or c4125 or c0057

108. Potassium transport in via proton symport (periplasm)
   potassium [periplasm] + H+ [periplasm] -> H+ [cytosol] + potassium [cytosol]
   Genes: (c1768 and c4050 and c4796) or c1715 or c4675

109. Manganese (Mn+2) transport out via proton antiport (periplasm)
   Mn2+ [cytosol] + H+ [periplasm] -> H+ [cytosol] + Mn2+ [periplasm]
   Genes: c4866 or c0827

110. Manganese transport in via permease (no H+)
   Mn2+ [periplasm] -> Mn2+ [cytosol]
   Genes: c3789

111. Manganese transport via ABC system, EC 3.6.3.35
   H2O [cytosol] + ATP [cytosol] + Mn2+ [periplasm] -> H+ [cytosol] + ADP [cytosol] + Mn2+ [cytosol] + Phosphate [cytosol]
   Genes: c1600 and c1599 and c1598 and c1820

112. Nickle (Ni+2) ABC transporter (periplasm), EC 3.6.3.24
   nickel [cytosol] + ATP [cytosol] + H2O [cytosol] -> H+ [cytosol] + ADP [cytosol] + Phosphate [cytosol] + nickel [periplasm]
   Genes: c4262

113. Nickel (+2) transport in via permease (no H+)
   nickel [periplasm] -> nickel [cytosol]
   Genes: c4737

114. Nickle (Ni+2) transport out via proton antiport (periplasm)
   nickel [cytosol] + H+ [periplasm] -> nickel [periplasm] + H+ [cytosol]
   Genes: c4866 or c0827

115. Nickel transport via ABC system (uptake, periplasm), EC 3.6.3.24
   ATP [cytosol] + H2O [cytosol] + nickel [periplasm] -> H+ [cytosol] + nickel [cytosol] + ADP [cytosol] + Phosphate [cytosol]
   Genes: (c4269 and c4270 and c4271 and c4272 and c4273) or c5341

116. Nitrite transport in via proton symport, reversible (periplasm)
   H+ [periplasm] + Nitrite [periplasm] <-> H+ [cytosol] + Nitrite [cytosol]
   Genes: c4143 or c1684

117. Nitrate transport in via nitrite antiport (periplasm)
   Nitrite [cytosol] + Nitrate [periplasm] -> Nitrate [cytosol] + Nitrite [periplasm]
   Genes: c1684 or c1684

118. Zinc (Zn+2) ABC transporter, efflux (periplasm), EC 3.6.3.5
   Zinc [cytosol] + ATP [cytosol] + H2O [cytosol] -> H+ [cytosol] + Zinc [periplasm] + Phosphate [cytosol] + ADP [cytosol]
   Genes: c4262

119. Zinc transport in via permease (no H+)
   Zinc [periplasm] -> Zinc [cytosol]
   Genes: c3789

120. Zinc (Zn+2) transport out via proton antiport (periplasm)
   Zinc [cytosol] + H+ [periplasm] -> Zinc [periplasm] + H+ [cytosol]
   Genes: c4866 or c0827

121. Zinc (Zn+2) transport via ABC system (periplasm), EC 3.6.3.5
   ATP [cytosol] + H2O [cytosol] + Zinc [periplasm] -> Zinc [cytosol] + H+ [cytosol] + ADP [cytosol] + Phosphate [cytosol]
   Genes: c2271 and c2273 and c2272